v4.1.2 (Halion1/dFBA-Y.lipo): Transport, ER membrane to vacuolar membrane
Organism: Yarrowia lipolytica
7 reactions.

reaction | equation | compartment | EC | gene rule | PMID
phosphatidate transport, ER membrane-vacuolar membrane | phosphatidate [endoplasmic reticulum membrane] <=> phosphatidate [vacuolar membrane] | several | - | - | -
1-phosphatidyl-1D-myo-inositol transport, ER membrane-vacuolar membrane | 1-phosphatidyl-1D-myo-inositol [endoplasmic reticulum membrane] <=> 1-phosphatidyl-1D-myo-inositol [vacuolar membrane] | several | - | - | -
phosphatidyl-L-serine transport, ER membrane-vacuolar membrane | phosphatidyl-L-serine [endoplasmic reticulum membrane] <=> phosphatidyl-L-serine [vacuolar membrane] | several | - | - | -
phosphatidylethanolamine transport, vacuolar membrane-ER membrane | phosphatidylethanolamine [vacuolar membrane] <=> phosphatidylethanolamine [endoplasmic reticulum membrane] | several | - | - | -
1-phosphatidyl-1D-myo-inositol 3-phosphate transport, vacuolar membrane-ER membrane | 1-phosphatidyl-1D-myo-inositol 3-phosphate [vacuolar membrane] <=> 1-phosphatidyl-1D-myo-inositol 3-phosphate [endoplasmic reticulum membrane] | several | - | - | -
1-phosphatidyl-1D-myo-inositol 3-phosphate transport, vacuolar membrane-Golgi membrane | 1-phosphatidyl-1D-myo-inositol 3-phosphate [vacuolar membrane] <=> 1-phosphatidyl-1D-myo-inositol 3-phosphate [Golgi membrane] | several | - | - | -
1-phosphatidyl-1D-myo-inositol 3,5-bisphosphate transport, vacuolar membrane-cell envelope | 1-phosphatidyl-1D-myo-inositol 3,5-bisphosphate [vacuolar membrane] <=> 1-phosphatidyl-1D-myo-inositol 3,5-bisphosphate [cell envelope] | several | - | - | -